A KEGG organism pathway
Organism: Thermosynechococcus sp. CL-1 (Prokaryotes > Bacteria > Cyanobacteriota > Thermosynechococcus)
Genes are placed on KEGG's reference pathway by orthology. The organism may not use every step.
Only part of this genome's gene assignments is listed here.

[Reactions]
* Urea => CO2. Urea + H2O <=> CO2 + 2 Ammonia (R00131, EC 3.5.1.5). Catalysed by urease subunit gamma: ureA (FFX45_01425).
* Urea => HCO3-. Urea + 2 H2O <=> HCO3- + 2 Ammonia (R13420, EC 3.5.1.5). Catalysed by urease subunit gamma: ureA.

Name of this pathway: Atrazine degradation - Thermosynechococcus sp. CL-1
KEGG pathway thec00791
Class: Metabolism > Xenobiotics biodegradation and metabolism
